acetate conversion to acetyl-CoA in an organism or community that the file does not name
Subsystem of SRR22360819_bin.13 (ParkinsonLab/Chicken_microbiome), a genome-scale metabolic model of an organism or community that the file does not name. It holds 3 reactions and 1 gene.

reaction | equation | compartment | EC | gene rule | PMID
Acetate:CoA ligase (AMP-forming) | ATP + CoA + Acetate -> H+ + AMP + PPi + Acetyl-CoA | cytosol | 6.2.1.1 | k141_5624_3454_5097 | -
ATP:acetate adenylyltransferase | ATP + Acetate -> PPi + Acetyl adenylate | cytosol | 6.2.1.1 | k141_5624_3454_5097 | -
acetyl adenylate:CoA acetyltransferase | CoA + Acetyl adenylate -> H+ + AMP + Acetyl-CoA | cytosol | 6.2.1.1 | k141_5624_3454_5097 | -